A KEGG organism pathway
Organism: Acinetobacter baumannii AbH12O-A2 (Prokaryotes > Bacteria > other Gammaproteobacteria > Acinetobacter)
Derived from the reference map by orthology, which does not show that the pathway is active here.

Reactions
* 5-Oxopentanoate <=> Glutarate. 5-Oxopentanoate + NAD+ + H2O <=> Glutarate + NADH + H+ (R02401, EC 1.2.1.20). Catalysed by succinate-semialdehyde dehydrogenase / glutarate-semialdehyde dehydrogenase: gabD (LX00_17745), gabD (LX00_04270), gabD (LX00_09715), gabD (LX00_06755).
* Glutarate => Glutaryl-CoA. Glutarate + Succinyl-CoA <=> Glutaryl-CoA + Succinate (R13035, EC 2.8.3.-). Catalysed by glutaryl-CoA transferase: LX00_06830, LX00_03310.
* Glutaryl-CoA => Crotonoyl-CoA. Glutaryl-CoA + Electron-transferring flavoprotein <=> Crotonoyl-CoA + Reduced electron-transferring flavoprotein + CO2 (R02488, EC 1.3.8.6). Catalysed by glutaryl-CoA dehydrogenase: LX00_03300.
* Crotonoyl-CoA => (S)-3-Hydroxybutanoyl-CoA. (S)-3-Hydroxybutanoyl-CoA <=> Crotonoyl-CoA + H2O (R03026, EC 4.2.1.17). Catalysed by enoyl-CoA hydratase: LX00_06635, LX00_00700, LX00_06890; 3-hydroxyacyl-CoA dehydrogenase / enoyl-CoA hydratase / 3-hydroxybutyryl-CoA epimerase: LX00_15585; 3-hydroxyacyl-CoA dehydrogenase / enoyl-CoA hydratase / 3-hydroxybutyryl-CoA epimerase / enoyl-CoA isomerase: fadB (LX00_01615).
* (S)-3-Hydroxybutanoyl-CoA <=> Acetoacetyl-CoA. (S)-3-Hydroxybutanoyl-CoA + NAD+ <=> Acetoacetyl-CoA + NADH + H+ (R01975, EC 1.1.1.35). Catalysed by 3-hydroxyacyl-CoA dehydrogenase / enoyl-CoA hydratase / 3-hydroxybutyryl-CoA epimerase: LX00_15585; 3-hydroxyacyl-CoA dehydrogenase / enoyl-CoA hydratase / 3-hydroxybutyryl-CoA epimerase / enoyl-CoA isomerase: fadB.
* Acetoacetyl-CoA => Acetyl-CoA. 2 Acetyl-CoA <=> CoA + Acetoacetyl-CoA (R00238, EC 2.3.1.9). Catalysed by acetyl-CoA C-acetyltransferase: LX00_15535, LX00_15580, LX00_08790, LX00_11170.
* L-Lysine <=> D-Lysine (R00460, EC 5.1.1.10). Catalysed by amino-acid racemase: LX00_11875.
* [Dihydrolipoyllysine-residue succinyltransferase] S-glutaryldihydrolipoyllysine => Glutaryl-CoA. Glutaryl-CoA + Enzyme N6-(dihydrolipoyl)lysine <=> CoA + [Dihydrolipoyllysine-residue succinyltransferase] S-glutaryldihydrolipoyllysine (R02571, EC 2.3.1.61). Catalysed by 2-oxoglutarate dehydrogenase E2 component (dihydrolipoamide succinyltransferase): LX00_14520.
* Enzyme N6-(dihydrolipoyl)lysine => Enzyme N6-(lipoyl)lysine. Enzyme N6-(dihydrolipoyl)lysine + NAD+ <=> Enzyme N6-(lipoyl)lysine + NADH + H+ (R07618, EC 1.8.1.4). Catalysed by dihydrolipoyl dehydrogenase: LX00_14515, LX00_16000, LX00_08645.

Name of this pathway: Lysine degradation - Acinetobacter baumannii AbH12O-A2
KEGG pathway abk00310
Class: Metabolism > Amino acid metabolism
